# Lipoic acid metabolism - Leptospira borgpetersenii JB197
KEGG pathway lbj00785
Organism: Leptospira borgpetersenii JB197 (Prokaryotes > Bacteria > Spirochaetota > Leptospira)
Projected from a reference pathway through KEGG orthologs, so not all of it need apply to this organism.
Class: Metabolism > Metabolism of cofactors and vitamins

Pyruvate oxidation, pyruvate => acetyl-CoA (module M00307, complete in this genome)
Step 1: Pyruvate + Thiamin diphosphate => 2-(alpha-Hydroxyethyl)thiamine diphosphate. Pyruvate + Thiamin diphosphate <=> 2-(alpha-Hydroxyethyl)thiamine diphosphate + CO2 (R00014, EC 1.2.4.1). Catalysed by pyruvate dehydrogenase E1 component subunit alpha: acoA (LBJ_1966); pyruvate dehydrogenase E1 component subunit beta: acoB (LBJ_1967).
Step 2: 2-(alpha-Hydroxyethyl)thiamine diphosphate + Enzyme N6-(lipoyl)lysine <=> [Dihydrolipoyllysine-residue acetyltransferase] S-acetyldihydrolipoyllysine + Thiamin diphosphate (R03270, EC 1.2.4.1). Catalysed by pyruvate dehydrogenase E1 component subunit alpha: acoA; pyruvate dehydrogenase E1 component subunit beta: acoB.
Step 3: [Dihydrolipoyllysine-residue acetyltransferase] S-acetyldihydrolipoyllysine => Acetyl-CoA + Enzyme N6-(dihydrolipoyl)lysine. Acetyl-CoA + Enzyme N6-(dihydrolipoyl)lysine <=> CoA + [Dihydrolipoyllysine-residue acetyltransferase] S-acetyldihydrolipoyllysine (R02569, EC 2.3.1.12). Catalysed by pyruvate dehydrogenase E2 component (dihydrolipoyllysine-residue acetyltransferase): LBJ_1968.
  Alternative to steps 1-3: Pyruvate => Acetyl-CoA. Pyruvate + CoA + NAD+ <=> Acetyl-CoA + CO2 + NADH + H+ (R00209, EC 1.2.1.104). Catalysed by pyruvate dehydrogenase E1 component subunit alpha: acoA; pyruvate dehydrogenase E1 component subunit beta: acoB; dihydrolipoyl dehydrogenase: lpdA-2 (LBJ_2037), lpdA-1 (LBJ_2124); pyruvate dehydrogenase E2 component (dihydrolipoyllysine-residue acetyltransferase): LBJ_1968.
Step 4: Enzyme N6-(dihydrolipoyl)lysine <=> Enzyme N6-(lipoyl)lysine. Enzyme N6-(dihydrolipoyl)lysine + NAD+ <=> Enzyme N6-(lipoyl)lysine + NADH + H+ (R07618, EC 1.8.1.4). Catalysed by dihydrolipoyl dehydrogenase: lpdA-2, lpdA-1.

Lipoic acid biosynthesis, plants and bacteria, octanoyl-ACP => dihydrolipoyl-E2/H (module M00881, complete in this genome)
Step 1: Octanoyl-[acp] => [Lipoyl-carrier protein E2]-N6-octanoyl-L-lysine. Octanoyl-[acp] + Lipoyl-carrier protein E2 <=> [Lipoyl-carrier protein E2]-N6-octanoyl-L-lysine + Acyl-carrier protein (R12427, EC 2.3.1.181). Catalysed by lipoyl(octanoyl) transferase: lipB (LBJ_1236).
Step 2: [Lipoyl-carrier protein E2]-N6-octanoyl-L-lysine => Enzyme N6-(dihydrolipoyl)lysine. [Lipoyl-carrier protein E2]-N6-octanoyl-L-lysine + [Fe-S] cluster scaffold protein carrying a [4Fe-4S]2+ cluster + 2 S-Adenosyl-L-methionine + 2 Reduced [2Fe-2S] ferredoxin + 8 H+ <=> Enzyme N6-(dihydrolipoyl)lysine + [Fe-S] cluster scaffold protein + 2 Hydrogen sulfide + 4 Fe2+ + 2 L-Methionine + 2 5'-Deoxyadenosine + 2 Oxidized [2Fe-2S] ferredoxin (R12423, EC 2.8.1.8). Catalysed by lipoyl synthase: lipA (LBJ_1322).
Step 3: From the substrate of step 1: Octanoyl-[acp] => [Glycine cleavage system H]-N6-octanoyl-L-lysine. Octanoyl-[acp] + Glycine cleavage system H <=> [Glycine cleavage system H]-N6-octanoyl-L-lysine + Acyl-carrier protein (R12428, EC 2.3.1.181). Catalysed by lipoyl(octanoyl) transferase: lipB.
Step 4: [Glycine cleavage system H]-N6-octanoyl-L-lysine => Dihydrolipoylprotein. [Glycine cleavage system H]-N6-octanoyl-L-lysine + [Fe-S] cluster scaffold protein carrying a [4Fe-4S]2+ cluster + 2 S-Adenosyl-L-methionine + 2 Reduced [2Fe-2S] ferredoxin + 8 H+ <=> Dihydrolipoylprotein + [Fe-S] cluster scaffold protein + 2 Hydrogen sulfide + 4 Fe2+ + 2 L-Methionine + 2 5'-Deoxyadenosine + 2 Oxidized [2Fe-2S] ferredoxin (R12424, EC 2.8.1.8). Catalysed by lipoyl synthase: lipA.

Glycine cleavage system (module M00621, complete in this genome)
Step 1: Glycine + Lipoylprotein <=> [Protein]-S8-aminomethyldihydrolipoyllysine + CO2 (R03425, EC 1.4.4.2). Catalysed by glycine cleavage system P protein (glycine dehydrogenase): gcvP (LBJ_2732).
Step 2: [Protein]-S8-aminomethyldihydrolipoyllysine + Tetrahydrofolate <=> Dihydrolipoylprotein + 5,10-Methylenetetrahydrofolate + Ammonia (R04125, EC 2.1.2.10). Catalysed by glycine cleavage system T protein (aminomethyltransferase): gcvT (LBJ_2730).
Step 3: Dihydrolipoylprotein <=> Lipoylprotein. Dihydrolipoylprotein + NAD+ <=> Lipoylprotein + NADH + H+ (R03815, EC 1.8.1.4). Catalysed by dihydrolipoyl dehydrogenase: lpdA-2, lpdA-1.
Step 4: From the substrate of step 2: Glycine + Tetrahydrofolate => Ammonia + 5,10-Methylenetetrahydrofolate. Glycine + Tetrahydrofolate + NAD+ <=> 5,10-Methylenetetrahydrofolate + Ammonia + CO2 + NADH + H+ (R01221, EC 1.4.1.27). Catalysed by glycine cleavage system P protein (glycine dehydrogenase): gcvP; dihydrolipoyl dehydrogenase: lpdA-2, lpdA-1; glycine cleavage system T protein (aminomethyltransferase): gcvT; glycine cleavage system H protein: gcvH (LBJ_2731).

Further reactions
  2-Oxoglutarate + Thiamin diphosphate => 3-Carboxy-1-hydroxypropyl-ThPP. 2-Oxoglutarate + Thiamin diphosphate <=> 3-Carboxy-1-hydroxypropyl-ThPP + CO2 (R00621, EC 1.2.4.2). Catalysed by 2-oxoglutarate dehydrogenase E1 component: sucA (LBJ_2123).
  3-Carboxy-1-hydroxypropyl-ThPP + Enzyme N6-(lipoyl)lysine <=> [Dihydrolipoyllysine-residue succinyltransferase] S-succinyldihydrolipoyllysine + Thiamin diphosphate (R03316, EC 1.2.4.2). Catalysed by 2-oxoglutarate dehydrogenase E1 component: sucA.
  [Dihydrolipoyllysine-residue succinyltransferase] S-glutaryldihydrolipoyllysine => Enzyme N6-(dihydrolipoyl)lysine + Glutaryl-CoA. Glutaryl-CoA + Enzyme N6-(dihydrolipoyl)lysine <=> CoA + [Dihydrolipoyllysine-residue succinyltransferase] S-glutaryldihydrolipoyllysine (R02571, EC 2.3.1.61). Catalysed by 2-oxoglutarate dehydrogenase E2 component (dihydrolipoamide succinyltransferase): aceF (LBJ_2125).
  [Dihydrolipoyllysine-residue succinyltransferase] S-succinyldihydrolipoyllysine => Succinyl-CoA + Enzyme N6-(dihydrolipoyl)lysine. Succinyl-CoA + Enzyme N6-(dihydrolipoyl)lysine <=> CoA + [Dihydrolipoyllysine-residue succinyltransferase] S-succinyldihydrolipoyllysine (R02570, EC 2.3.1.61). Catalysed by 2-oxoglutarate dehydrogenase E2 component (dihydrolipoamide succinyltransferase): aceF.
  (R)-Lipoate => Lipoyl-AMP. ATP + (R)-Lipoate <=> Diphosphate + Lipoyl-AMP (R07770, EC 6.3.1.20). Catalysed by lipoate---protein ligase: lplA (LBJ_2131).
  Octanoic acid => [Lipoyl-carrier protein E2]-N6-octanoyl-L-lysine. ATP + Octanoic acid + Lipoyl-carrier protein E2 <=> [Lipoyl-carrier protein E2]-N6-octanoyl-L-lysine + AMP + Diphosphate (R12429, EC 6.3.1.20). Catalysed by lipoate---protein ligase: lplA.
  (R)-Lipoate => Lipoylprotein. ATP + (R)-Lipoate + Glycine cleavage system H <=> Lipoylprotein + AMP + Diphosphate (R12433, EC 6.3.1.20). Catalysed by lipoate---protein ligase: lplA.
  Dihydrolipoate => Dihydrolipoyl-AMP. ATP + Dihydrolipoate <=> Dihydrolipoyl-AMP + Diphosphate (R12434). Catalysed by lipoate---protein ligase: lplA.
  (R)-Lipoate => Enzyme N6-(lipoyl)lysine. ATP + (R)-Lipoate + Lipoyl-carrier protein E2 <=> Enzyme N6-(lipoyl)lysine + AMP + Diphosphate (R12449, EC 6.3.1.20). Catalysed by lipoate---protein ligase: lplA.

Modules complete in this genome
  Glycine cleavage system (M00621)
  Pyruvate oxidation, pyruvate => acetyl-CoA (M00307)
  Lipoic acid biosynthesis, plants and bacteria, octanoyl-ACP => dihydrolipoyl-E2/H (M00881)
